Pathway: Arginine biosynthesis - Afipia carboxidovorans OM5 (Goettingen)
KEGG pathway ocg00220
Organism: Afipia carboxidovorans OM5 (Goettingen) (Prokaryotes > Bacteria > Alphaproteobacteria > Afipia)
The steps and any description are KEGG's general ones. This genome's genes are matched to them by orthology.
Class: Metabolism > Amino acid metabolism

## Ornithine biosynthesis, glutamate => ornithine (module M00028, complete in this genome)
1. L-Glutamate => N-Acetyl-L-glutamate. Acetyl-CoA + L-Glutamate <=> CoA + N-Acetyl-L-glutamate (R00259, EC 2.3.1.1). Catalysed by glutamate N-acetyltransferase / amino-acid N-acetyltransferase: argJ (OCA5_c04250).
2. N-Acetyl-L-glutamate => N-Acetyl-L-glutamate 5-phosphate. ATP + N-Acetyl-L-glutamate <=> ADP + N-Acetyl-L-glutamate 5-phosphate (R02649, EC 2.7.2.8). Catalysed by acetylglutamate kinase: argB (OCA5_c06070).
3. N-Acetyl-L-glutamate 5-phosphate => N-Acetyl-L-glutamate 5-semialdehyde. N-Acetyl-L-glutamate 5-semialdehyde + Orthophosphate + NADP+ <=> N-Acetyl-L-glutamate 5-phosphate + NADPH + H+ (R03443, EC 1.2.1.38). Catalysed by N-acetyl-gamma-glutamyl-phosphate reductase: argC (OCA5_c20150).
4. N-Acetyl-L-glutamate 5-semialdehyde => N-Acetylornithine. N-Acetylornithine + 2-Oxoglutarate <=> N-Acetyl-L-glutamate 5-semialdehyde + L-Glutamate (R02283, EC 2.6.1.11). Catalysed by acetylornithine/N-succinyldiaminopimelate aminotransferase: argD (OCA5_c32940).
5. N-Acetylornithine <=> L-Ornithine. N-Acetylornithine + L-Glutamate <=> L-Ornithine + N-Acetyl-L-glutamate (R02282, EC 2.3.1.35). Catalysed by glutamate N-acetyltransferase / amino-acid N-acetyltransferase: argJ.

## Arginine biosynthesis, ornithine => arginine (module M00844, complete in this genome)
1. Carbamoyl phosphate + L-Ornithine => L-Citrulline. Carbamoyl phosphate + L-Ornithine <=> Orthophosphate + L-Citrulline (R01398, EC 2.1.3.3). Catalysed by ornithine carbamoyltransferase: argF (OCA5_c32930).
2. L-Citrulline + L-Aspartate => N-(L-Arginino)succinate. ATP + L-Citrulline + L-Aspartate <=> AMP + Diphosphate + N-(L-Arginino)succinate (R01954, EC 6.3.4.5). Catalysed by argininosuccinate synthase: argG (OCA5_c02270).
3. N-(L-Arginino)succinate => L-Arginine + Fumarate. N-(L-Arginino)succinate <=> Fumarate + L-Arginine (R01086, EC 4.3.2.1). Catalysed by argininosuccinate lyase: argH (OCA5_c31920).

## Ornithine-ammonia cycle (module M00978, partly present)
1. Ammonia => L-Glutamine. ATP + L-Glutamate + Ammonia <=> ADP + Orthophosphate + L-Glutamine (R00253, EC 6.3.1.2). Catalysed by glutamine synthetase: glnA (OCA5_c21170).
2. L-Glutamine => Carbamoyl phosphate. 2 ATP + L-Glutamine + HCO3- + H2O <=> 2 ADP + Orthophosphate + L-Glutamate + Carbamoyl phosphate (R00575, EC 6.3.5.5). Catalysed by carbamoyl-phosphate synthase large subunit: carB (OCA5_c28350); carbamoyl-phosphate synthase small subunit: carA (OCA5_c28320).
3. Carbamoyl phosphate => L-Citrulline. Reaction R01398 (argF), as in step 1 of module M00844.
4. L-Citrulline => N-(L-Arginino)succinate. Reaction R01954 (argG), as in step 2 of module M00844.
5. N-(L-Arginino)succinate => L-Arginine. Reaction R01086 (argH), as in step 3 of module M00844.
6. L-Arginine => CO2 + Ammonia. Reaction R13308. No gene is listed for this step.

## Further reactions
- L-Glutamate <=> Ammonia. L-Glutamate + NADP+ + H2O <=> 2-Oxoglutarate + Ammonia + NADPH + H+ (R00248, EC 1.4.1.4). Catalysed by glutamate dehydrogenase (NADP+): gdh (OCA5_c10460).
- L-Glutamine => Ammonia. L-Glutamine + H2O <=> L-Glutamate + Ammonia (R00256, EC 3.5.1.2, 6.3.5.5). Catalysed by carbamoyl-phosphate synthase large subunit: carB; carbamoyl-phosphate synthase small subunit: carA; phosphoribosylformylglycinamidine synthase subunit PurQ / glutaminase: purQ (OCA5_c25360).
- 2-Oxoglutarate => L-Glutamate. L-Aspartate + 2-Oxoglutarate <=> Oxaloacetate + L-Glutamate (R00355, EC 2.6.1.1). Catalysed by aspartate aminotransferase: aatA (OCA5_c09360).

## Modules complete in this genome
- Ornithine biosynthesis, glutamate => ornithine (M00028)
- Arginine biosynthesis, ornithine => arginine (M00844)
